Lactobacillus rhamnosus DSM 14870 (Tjmoutinho/Lactobacillus): D-Glutamine and D-glutamate metabolism
Organism: Lacticaseibacillus rhamnosus
3 reactions and 3 genes.
The model file names no subsystems; reactions are grouped by the subsystem or pathway that their identifiers have in BiGG, VMH, KEGG or MetaCyc, so a group may be only a fragment of its pathway.

1. glutamate racemase (rxn00193_c), EC 5.1.1.3
   L-Glutamate ⇌ D-Glutamate  (cytosol)
   Genes: 1380361_._3_._peg_._2538 or 1380361_._3_._peg_._1835

2. UDP-N-acetylmuramoyl-L-alanine:D-glutamate ligase(ADP-forming) (rxn02008_c), EC 6.3.2.9
   ATP + D-Glutamate + UDP-N-acetylmuramoyl-L-alanine → ADP + Phosphate + H+ + UDP-N-acetylmuramoyl-L-alanyl-D-glutamate  (cytosol)
   Genes: 1380361_._3_._peg_._9

3. UDP-N-acetylmuramate:L-alanine ligase (ADP-forming) (rxn02286_c), EC 6.3.2.8
   ATP + L-Alanine + UDP-MurNAc → ADP + Phosphate + H+ + UDP-N-acetylmuramoyl-L-alanine  (cytosol)